AGORA2 Lactobacillus parabuchneri DSM 5707 NBRC 107865: Reactions with no subsystem
Organism: Lactobacillus parabuchneri DSM 5707 NBRC 107865
1 reaction.

1. bio1
   0.0079397 10-Formyltetrahydrofolate + 0.0079397 2-Demethylmenaquinone 8 + 0.0079397 5-Methyltetrahydrofolate + 0.0079397 acyl carrier protein + 0.0018061 Peptidoglycan polymer (n subunits) + 0.0079397 Adenosylcobalamin + 0.0018061 Anteisoheptadecanoyllipoteichoic acid (n=24), linked, unsubstituted + 0.0018061 Anteisoheptadecanoyllipoteichoic acid (n=24), linked, N-acetyl-D-glucosamine + 0.0018061 Anteisoheptadecanoyllipoteichoic acid (n=24), linked, D-alanine substituted + 0.0018061 Anteisoheptadecanoyllipoteichoic acid (n=24), linked, glucose substituted + 0.26756 L-alanine + 0.0079397 S-Adenosyl-L-methionine + 0.1934 L-arginine + 0.14833 L-asparagine + 0.14833 L-aspartate + 41.2914 ATP + 0.0079397 calcium(2+) + 0.0079397 Chloride + 0.0085871 cardiolipin (tetraoctadecanoyl, n-C18:0) + 0.0085871 cardiolipin (14-methyl-hexadecanoyl, anteiso-C17) + 0.0085871 cardiolipin (15-methyl-hexadecanoyl, iso-C17) + 0.0079397 Coenzyme A + 0.0079397 Co2+ + 0.026124 CTP + 0.0079397 Cu2+ + 0.056954 L-cysteine + 0.015211 dATP + 0.011664 dCTP + 0.011664 dGTP + DNA replication + 0.015211 dTTP + 0.0079397 Flavin adenine dinucleotide oxidized + 0.0079397 Fe2+ + 0.0079397 Fe3+ + 0.261 L-glutamine + 0.261 L-glutamate + 0.40933 Glycine + 0.0018061 glycerol teichoic acid (n=45), linked, unsubstituted + 0.0018061 glycerol teichoic acid (n=45), linked, D-ala substituted + 0.0018061 glycerol teichoic acid (n=45), linked, glucose substituted + 0.0079397 Reduced glutathione + 0.042403 GTP + 41.257 proton + 0.081948 L-histidine + 0.0018061 Isoheptadecanoyllipoteichoic acid (n=24), linked, unsubstituted + 0.0018061 Isoheptadecanoyllipoteichoic acid (n=24), linked, N-acetyl-D-glucosamine + 0.0018061 Isoheptadecanoyllipoteichoic acid (n=24), linked, D-alanine substituted + 0.0018061 Isoheptadecanoyllipoteichoic acid (n=24), linked, glucose substituted + 0.27043 L-isoleucine + 0.0079397 potassium + 0.34746 L-leucine + 0.3237 L-lysine + 0.1135 L-methionine + 0.0079397 magnesium + 0.0079397 Mn2+ + 0.0079397 Menaquinone 8 + 0.0079397 Nicotinamide adenine dinucleotide + 0.0079397 Nicotinamide adenine dinucleotide phosphate + 0.0085871 phosphatidylethanolamine (dioctadecanoyl, n-C18:0) + 0.0085871 Phosphatidylethanolamine (14-methyl-hexadecanoyl, anteiso-C17) + 0.0085871 Phosphatidylethanolamine (15-methyl-hexadecanoyl, iso-C17) + 0.0085871 Phosphatidylglycerol (dioctadecanoyl, n-C18:0) + 0.0085871 Phosphatidylglycerol (14-methyl-hexadecanoyl, anteiso-C17) + 0.0085871 Phosphatidylglycerol (15-methyl-hexadecanoyl, iso-C17) + 0.17619 L-phenylalanine + 0.0079397 Protoheme + 0.16103 L-proline + Protein biosynthesis + 0.0079397 Putrescine + 0.0079397 Pyridoxal 5-phosphate + 0.0079397 Ubiquinone-8 + 0.0079397 Riboflavin + RNA transcription + 0.21675 L-serine + 0.0079397 Siroheme + 0.0079397 sulfate + 0.0079397 Spermidine + 0.0018061 Stearoyllipoteichoic acid (n=24), linked, unsubstituted + 0.0018061 Stearoyllipoteichoic acid (n=24), linked, N-acetyl-D-glucosamine + 0.0018061 Stearoyllipoteichoic acid (n=24), linked, D-alanine substituted + 0.0018061 Stearoyllipoteichoic acid (n=24), linked, glucose substituted + 0.0018061 minor teichoic acid (acetylgalactosamine glucose phosphate, n=30) + 0.0079397 5,6,7,8-Tetrahydrofolate + 0.0079397 Thiamine diphosphate + 0.18684 L-threonine + 0.054496 L-tryptophan + 0.11104 L-tyrosine + 0.0018061 Undecaprenyl diphosphate + 0.028225 UTP + 0.30772 L-valine + 0.0079397 Zinc -> 0.0072242 Peptidoglycan polymer (n-1 subunits) + 41.257 ADP + 0.0079397 apoprotein + Produced biomass + 0.0079397 Cobinamide + 0.0079397 5,6-Dimethylbenzimidazole + 45.354 Water + 41.2491 hydrogenphosphate + 0.1849 Diphosphate  (cytoplasm)